glucose and glucose-1-phosphate degradation in an organism or community that the file does not name
Subsystem of CC (cumbof/muODE), a genome-scale metabolic model of an organism or community that the file does not name. It holds 42 reactions and 3 genes.

1. ATP:D-glucose 6-phosphotransferase, EC 2.7.1.1, 2.7.1.2
   D-Glucose + ATP => H+ + ADP + D-glucose-6-phosphate  (cytosol)
   Genes: CP102277_1_2182
   KEGG R00299; MetaNetX MNXR100612

2. alpha-D-Glucose 1-phosphate 1,6-phosphomutase, EC 5.4.2.2
   Glucose-1-phosphate <=> D-glucose-6-phosphate  (cytosol)
   Genes: CP102277_1_629
   KEGG R08639; MetaNetX MNXR102548

3. ITP:D-glucose 6-phosphotransferase, EC 2.7.1.1, 2.7.1.2
   D-Glucose + ITP => H+ + D-glucose-6-phosphate + IDP  (cytosol)
   Genes: CP102277_1_2182
   KEGG R00725; MetaNetX MNXR105324

4. ATP:D-fructose 6-phosphotransferase, EC 2.7.1.1, 2.7.1.2
   ATP + D-Fructose => H+ + ADP + D-fructose-6-phosphate  (cytosol)
   Genes: CP102277_1_2182
   KEGG R00760; MetaNetX MNXR106668

5. ITP:D-fructose 6-phosphotransferase, EC 2.7.1.1, 2.7.1.2
   ITP + D-Fructose => H+ + IDP + D-fructose-6-phosphate  (cytosol)
   Genes: CP102277_1_2182
   KEGG R00876; MetaNetX MNXR106729

6. D-Ribose 1,5-phosphomutase, EC 5.4.2.7
   Ribose 1-phosphate <=> ribose-5-phosphate  (cytosol)
   Genes: CP102277_1_2286 or CP102277_1_629
   MetaNetX MNXR106810

7. dATP:D-glucose 6-phosphotransferase, EC 2.7.1.1, 2.7.1.2
   D-Glucose + dATP => H+ + D-glucose-6-phosphate + dADP  (cytosol)
   Genes: CP102277_1_2182
   KEGG R01139; MetaNetX MNXR105325

8. dATP:D-fructose 6-phosphotransferase, EC 2.7.1.1, 2.7.1.2
   D-Fructose + dATP => H+ + D-fructose-6-phosphate + dADP  (cytosol)
   Genes: CP102277_1_2182
   KEGG R01140; MetaNetX MNXR106836

9. ATP:D-mannose 6-phosphotransferase, EC 2.7.1.1, 2.7.1.2
   ATP + D-Mannose => H+ + ADP + D-mannose-6-phosphate  (cytosol)
   Genes: CP102277_1_2182
   KEGG R01326; MetaNetX MNXR95795

10. ITP:D-mannose 6-phosphotransferase, EC 2.7.1.1, 2.7.1.2
   ITP + D-Mannose => H+ + IDP + D-mannose-6-phosphate  (cytosol)
   Genes: CP102277_1_2182
   KEGG R01327; MetaNetX MNXR105328

11. dATP:D-mannose 6-phosphotransferase, EC 2.7.1.1, 2.7.1.2
   dATP + D-Mannose => H+ + dADP + D-mannose-6-phosphate  (cytosol)
   Genes: CP102277_1_2182
   KEGG R01330; MetaNetX MNXR105329

12. ATP:beta-D-glucose 6-phosphotransferase, EC 2.7.1.1, 2.7.1.2
   beta-D-Glucose + ATP => H+ + ADP + beta-D-Glucose 6-phosphate  (cytosol)
   Genes: CP102277_1_2182
   KEGG R01600; MetaNetX MNXR107081

13. alpha-D-glucose 1,6-phosphomutase, EC 5.4.2.2
   Glucose-1-phosphate <=> beta-D-Glucose 6-phosphate  (cytosol)
   Genes: CP102277_1_629

14. ATP:D-glucosamine 6-phosphotransferase, EC 2.7.1.1, 2.7.1.2
   ATP + GLUM => H+ + ADP + D-Glucosamine phosphate  (cytosol)
   Genes: CP102277_1_2182
   KEGG R01961; MetaNetX MNXR100613

15. ITP:D-glucosamine 6-phosphotransferase, EC 2.7.1.1, 2.7.1.2
   ITP + GLUM => H+ + IDP + D-Glucosamine phosphate  (cytosol)
   Genes: CP102277_1_2182
   KEGG R01964; MetaNetX MNXR105330

16. dATP:D-glucosamine 6-phosphotransferase, EC 2.7.1.1, 2.7.1.2
   dATP + GLUM => H+ + D-Glucosamine phosphate + dADP  (cytosol)
   Genes: CP102277_1_2182
   KEGG R01965; MetaNetX MNXR105331

17. ATP:D-hexose 6-phosphotransferase, EC 2.7.1.1, 2.7.1.2
   ATP + D-Hexose => ADP + D-Hexose 6-phosphate  (cytosol)
   Genes: CP102277_1_2182
   KEGG R02848; MetaNetX MNXR107773

18. ITP:D-hexose 6-phosphotransferase, EC 2.7.1.1, 2.7.1.2
   ITP + D-Hexose => IDP + D-Hexose 6-phosphate  (cytosol)
   Genes: CP102277_1_2182
   KEGG R02849; MetaNetX MNXR107774

19. dATP:D-hexose 6-phosphotransferase, EC 2.7.1.1, 2.7.1.2
   dATP + D-Hexose => dADP + D-Hexose 6-phosphate  (cytosol)
   Genes: CP102277_1_2182
   KEGG R02850; MetaNetX MNXR107775

20. ATP:D-hexose 6-phosphotransferase, EC 2.7.1.1, 2.7.1.2
   ATP + Sorbitol => H+ + ADP + Sorbitol 6-phosphate  (cytosol)
   Genes: CP102277_1_2182
   KEGG R02865; MetaNetX MNXR107786

21. ITP:D-hexose 6-phosphotransferase, EC 2.7.1.1, 2.7.1.2
   ITP + Sorbitol => H+ + IDP + Sorbitol 6-phosphate  (cytosol)
   Genes: CP102277_1_2182
   KEGG R02867; MetaNetX MNXR107788

22. dATP:D-hexose 6-phosphotransferase, EC 2.7.1.1, 2.7.1.2
   dATP + Sorbitol => H+ + dADP + Sorbitol 6-phosphate  (cytosol)
   Genes: CP102277_1_2182
   KEGG R02868; MetaNetX MNXR107789

23. alpha-D-Hexose 1-phosphate 1,6-phosphomutase, EC 5.4.2.2
   alpha-D-Hexose 1-phosphate <=> alpha-D-Hexose 6-phosphate  (cytosol)
   Genes: CP102277_1_629
   KEGG R03319; MetaNetX MNXR108091

24. ITP:D-glucose 6-phosphotransferase, EC 2.7.1.1, 2.7.1.2
   ITP + ALPHA-D-GLUCOSE => H+ + IDP + 6-O-phosphonato-alpha-D-glucopyranose  (cytosol)
   Genes: CP102277_1_2182

25. ITP:D-glucose 6-phosphotransferase, EC 2.7.1.1, 2.7.1.2
   beta-D-Glucose + ITP => H+ + IDP + beta-D-Glucose 6-phosphate  (cytosol)
   Genes: CP102277_1_2182

26. ATP:D-fructose 6-phosphotransferase, EC 2.7.1.1, 2.7.1.2
   ATP + D-Fructose => H+ + ADP + 6-O-phosphonato-beta-D-fructofuranose  (cytosol)
   Genes: CP102277_1_2182

27. ITP:D-fructose 6-phosphotransferase, EC 2.7.1.1, 2.7.1.2
   ITP + D-Fructose => H+ + IDP + 6-O-phosphonato-beta-D-fructofuranose  (cytosol)
   Genes: CP102277_1_2182

28. D-Ribose 1,5-phosphomutase, EC 5.4.2.7
   Ribose 1-phosphate <=> alpha-D-Ribose 5-phosphate  (cytosol)
   Genes: CP102277_1_2286 or CP102277_1_629

29. dATP:D-glucose 6-phosphotransferase, EC 2.7.1.1, 2.7.1.2
   dATP + ALPHA-D-GLUCOSE => H+ + dADP + 6-O-phosphonato-alpha-D-glucopyranose  (cytosol)
   Genes: CP102277_1_2182

30. dATP:D-glucose 6-phosphotransferase, EC 2.7.1.1, 2.7.1.2
   beta-D-Glucose + dATP => H+ + dADP + beta-D-Glucose 6-phosphate  (cytosol)
   Genes: CP102277_1_2182

31. dATP:D-fructose 6-phosphotransferase, EC 2.7.1.1, 2.7.1.2
   D-Fructose + dATP => H+ + dADP + 6-O-phosphonato-beta-D-fructofuranose  (cytosol)
   Genes: CP102277_1_2182

32. ATP:D-mannose 6-phosphotransferase, EC 2.7.1.1, 2.7.1.2
   ATP + ALPHA-D-MANNOSE => H+ + ADP + D-mannose-6-phosphate  (cytosol)
   Genes: CP102277_1_2182

33. ATP:D-mannose 6-phosphotransferase, EC 2.7.1.1, 2.7.1.2
   ATP + beta-D-Mannose => H+ + ADP + D-mannose-6-phosphate  (cytosol)
   Genes: CP102277_1_2182

34. ITP:D-mannose 6-phosphotransferase, EC 2.7.1.1, 2.7.1.2
   ITP + ALPHA-D-MANNOSE => H+ + IDP + D-mannose-6-phosphate  (cytosol)
   Genes: CP102277_1_2182

35. ITP:D-mannose 6-phosphotransferase, EC 2.7.1.1, 2.7.1.2
   ITP + beta-D-Mannose => H+ + IDP + D-mannose-6-phosphate  (cytosol)
   Genes: CP102277_1_2182

36. dATP:D-mannose 6-phosphotransferase, EC 2.7.1.1, 2.7.1.2
   dATP + ALPHA-D-MANNOSE => H+ + dADP + D-mannose-6-phosphate  (cytosol)
   Genes: CP102277_1_2182

37. dATP:D-mannose 6-phosphotransferase, EC 2.7.1.1, 2.7.1.2
   dATP + beta-D-Mannose => H+ + dADP + D-mannose-6-phosphate  (cytosol)
   Genes: CP102277_1_2182

38. ATP:alpha-D-glucose 6-phosphotransferase, EC 2.7.1.1, 2.7.1.2
   ATP + ALPHA-D-GLUCOSE => H+ + ADP + 6-O-phosphonato-alpha-D-glucopyranose  (cytosol)
   Genes: CP102277_1_2182

39. ATP:D-glucosamine 6-phosphotransferase, EC 2.7.1.1, 2.7.1.2
   ATP + beta-D-Glucosamine => H+ + ADP + D-Glucosamine phosphate  (cytosol)
   Genes: CP102277_1_2182

40. ITP:D-glucosamine 6-phosphotransferase, EC 2.7.1.1, 2.7.1.2
   ITP + beta-D-Glucosamine => H+ + IDP + D-Glucosamine phosphate  (cytosol)
   Genes: CP102277_1_2182

41. dATP:D-glucosamine 6-phosphotransferase, EC 2.7.1.1, 2.7.1.2
   dATP + beta-D-Glucosamine => H+ + D-Glucosamine phosphate + dADP  (cytosol)
   Genes: CP102277_1_2182

42. ATP:D-fructose 6-phosphotransferase, EC 2.7.1.1, 2.7.1.2
   ATP + FRUCTOSE => H+ + ADP + 6-O-phosphonato-beta-D-fructofuranose  (cytosol)
   Genes: CP102277_1_2182